ModelinRefCondition_mercppyr_c (bgoli/cbmpy-dev): genome-scale metabolic model of an organism or community that the file does not name
File ModelinRefCondition_mercppyr_c.xml in the GitHub repository bgoli/cbmpy-dev.
Model "FAMESynFBAModel_5a03c09ddb57799ed03435916b9114e0" (cbmpy_fbc_model) generated with CBMPy (0.7.3.346) on Sat, 15 Oct 2016 23:04:13.

The model has 905 reactions, 817 metabolites and 0 genes. Metabolites by compartment: cytosol 696, periplasm 59, extracellular space 52, thylakoid lumen 10.
The model file names no subsystems; reactions are grouped by the subsystem or pathway that their identifiers have in BiGG, VMH, KEGG or MetaCyc, so a group may be only a fragment of its pathway.

Subsystems (reactions, genes):
- Cell Envelope Biosynthesis: 70, 0
- Cofactor and Prosthetic Group Biosynthesis: 67, 0
- Exchange and demand reactions: 61, 0
- Reactions with no subsystem: 47, 0
- Transport, Outer Membrane Porin: 44, 0
- Nucleotide Salvage Pathway: 40, 0
- Transport: 35, 0
- Arginine and proline metabolism: 34, 0
- Fatty acid biosynthesis: 30, 0
- Glycerophospholipid metabolism: 24, 0
- Transport, Inner Membrane: 23, 0
- Galactolipids metabolism: 23, 0
- Glycolysis / Gluconeogenesis: 22, 0
- Alternate Carbon Metabolism: 19, 0
- Tyrosine, Tryptophan, and Phenylalanine Metabolism: 19, 0
- tRNA charging: 19, 0
- Porphyrin and chlorophyll metabolism: 19, 0
- Purine and Pyrimidine Biosynthesis: 17, 0
- Oxidative Phosphorylation: 16, 0
- Valine, leucine, and isoleucine metabolism: 14, 0
- Carotenoid biosynthesis: 13, 0
- Pentose phosphate pathway: 12, 0
- Folate Metabolism: 12, 0
- Photosynthesis: 11, 0
- Inorganic Ion Transport and Metabolism: 11, 0
- Sulfolipid Biosynthesis: 10, 0
- Histidine metabolism: 10, 0
- Threonine and Lysine Metabolism: 10, 0
- Citric Acid Cycle: 7, 0
- Ubiquinone and other pterpenoids biosynthesis: 7, 0
- Alanine and Aspartate Metabolism: 6, 0
- Cysteine Metabolism: 6, 0
- Glutamate metabolism: 6, 0
- Lipopolysaccharide Biosynthesis / Recycling: 5, 0
- Pyruvate metabolism: 5, 0
- Glyoxylate and dicarboxylate metabolism: 5, 0
- Nitrogen metabolism: 5, 0
- Methionine Metabolism: 5, 0
- Vitamins and Cofactor Biosynthesis: 4, 0
- Riboflavin metabolism: 3, 0
- Starch and sucrose metabolism: 3, 0
- Fructose and mannose metabolism: 3, 0
- Terpenoid backbone biosynthesis: 3, 0
- Methylglyoxal Metabolism: 3, 0
- Anaplerotic Reactions: 3, 0
- Membrane Lipid Metabolism: 3, 0
- Peptidoglycan biosynthesis: 2, 0
- Vitamin B6 metabolism: 2, 0
- Butanoate metabolism: 2, 0
- Glyoxylate Metabolism: 2, 0
- Cofactor biosynthesis: Vitamin B12: 2, 0
- Heme Degradation: 2, 0
- PHB byosynthesis: 2, 0
- Nucleotides: 2, 0
- cyanophycin metabolism: 2, 0
- Central Metabolism: 2, 0
- Steroid biosynthesis: 2, 0
- Purine metabolism: 2, 0
- NAD Metabolism: 2, 0
- Pyrimidine metabolism: 2, 0
- Gluconeogenesis: 2, 0
- Glycine, serine, alanine, and threonine metabolism: 2, 0
- Polyprenyl Metabolism: 2, 0
- Glycogen and sucrose metabolism: 2, 0
- Tyrosine metabolism: 2, 0
- Folate biosynthesis: 2, 0
- Galactose metabolism: 2, 0
- Glutathione metabolism: 2, 0
- Glycine and Serine Metabolism: 2, 0
- Purine synthesis: 2, 0
- Transport: Thylakoid Membrane: 2, 0
- Nucleotide Metabolism: 1, 0
- Tetrahydrobiopterin: 1, 0
- ROS Detoxification: 1, 0
- Respiration: 1, 0
- Carbon fixation: 1, 0
- TCA cycle: 1, 0
- Amino Acid Metabolism: 1, 0
- Sulfur Cysteine and methionine metabolism: 1, 0
- Sterol Metabolism: 1, 0
- beta-Alanine metabolism: 1, 0
- Pyridoxine Metabolism: 1, 0
- Hydrogen production: 1, 0
- Phenylalanine metabolism: 1, 0
- Transport, Outer Membrane: 1, 0
- Cholesterol metabolism: 1, 0
- Thiamin Biosynthesis: 1, 0
- Thiamine metabolism: 1, 0
- CoA Biosynthesis: 1, 0
- Transport, extracellular: 1, 0
- Urea cycle/amino group metabolism: 1, 0
- Calvin cycle/Pentose phosphate pathway: 1, 0
- Biomass and maintenance functions: 1, 0
- IMP Biosynthesis: 1, 0
- Transport, ABC system: 1, 0
- Vitamin B12 metabolism: 1, 0
- COA SYNTHESIS: 1, 0
- Tryptophan metabolism: 1, 0
- Peptidoglycan Metabolism: 1, 0
- Cofactor and Prosthetic Group Biosynthesis, Porphyrin and Chlorophyll Metabolism: 1, 0
- Heme synthesis: 1, 0
- Inositol phosphate metabolism: 1, 0
- Terpenoid Biosynthesis: 1, 0
- Phenylalanine, tyrosine and tryptophan biosynthesis: 1, 0
- Glycerolipid metabolism: 1, 0
- Phylloquinone biosynthesis: 1, 0
- Glycine, serine and threonine metabolism: 1, 0
- Methionine and cysteine metabolism: 1, 0
- UREA CYCLE: 1, 0
- Photorespiration/Glyoxylate Degredation: 1, 0
- Aminosugar metabolism: 1, 0
- Carbohydrate Metabolism: 1, 0

Biomass reaction BiomassLipid: 0.13211 Digalactosyl-diacylglycerol(n-C16) + 0.009757 Digalactosyl-diacylglycerol(n-C16_1) + 0.00226 Digalactosyl-diacylglycerol(n-C18_0) + 0.002953 Digalactosyl-diacylglycerol(n-C18_1) + 0.002953 Digalactosyl-diacylglycerol(n-C18_1) + 0.033727 Digalactosyl-diacylglycerol(n-C18_2) + 0.073361 Digalactosyl-diacylglycerol(n-C18_3) + 0.000963 Digalactosyl-diacylglycerol(n-C18_3) + 0.00398 Digalactosyl-diacylglycerol(n-C18_4) + 0.192938 1,2-Diacyl-3-beta-D-galactosyl-sn-glycerol (n-C16) + 0.01123 1,2-Diacyl-3-beta-D-galactosyl-sn-glycerol (n-C16_1) + 0.000497 1,2-Diacyl-3-beta-D-galactosyl-sn-glycerol (n-C18_0) + 0.004602 1,2-Diacyl-3-beta-D-galactosyl-sn-glycerol (n-C18_1) + 0.004602 1,2-Diacyl-3-beta-D-galactosyl-sn-glycerol (n-C18_1) + 0.061434 1,2-Diacyl-3-beta-D-galactosyl-sn-glycerol (n-C18_2) + 0.091587 1,2-Diacyl-3-beta-D-galactosyl-sn-glycerol (n-C18_3) + 0.00046 1,2-Diacyl-3-beta-D-galactosyl-sn-glycerol (n-C18_3) + 0.002761 1,2-Diacyl-3-beta-D-galactosyl-sn-glycerol (n-C18_4) + 0.05087 Phosphatidylglycerol (dihexadecanoyl, n-C16_0) + 0.000867 Phosphatidylglycerol (dihexadec-9-enoyl, n-C16_1) + 0.001744 Phosphatidylglycerol (dioctadecanoyl, n-C18_0) + 0.003246 Phosphatidylglycerol (dioctadec-9-enoyl, n-C18_1) + 0.003246 Phosphatidylglycerol (dioctadec-enoyl, n-C18_1) + 0.032967 Phosphatidylglycerol (dioctadec-9-12-dienoyl, n-C18_2) + 6e-06 Phosphatidylglycerol (dioctadec-6-9-12-trienoyl, n-C18_3) + 0.008236 Phosphatidylglycerol (dioctadec-9-12-15-trienoyl, n-C18_3) + 6e-06 Phosphatidylglycerol (dioctadec-6-9-12-15-tetraenoyl, n-C18_4) + 0.151958 Sulfoquinovosyldiacylglycerol (n-C16_0) + 0.017555 Sulfoquinovosyldiacylglycerol (n-C16_1) + 0.003336 Sulfoquinovosyldiacylglycerol (n-C18_0) + 0.01952 Sulfoquinovosyldiacylglycerol (n-C18_1) + 0.01952 Sulfoquinovosyldiacylglycerol (n-C18_1) + 0.051887 Sulfoquinovosyldiacylglycerol (n-C18_2) + 0.001606 Sulfoquinovosyldiacylglycerol (n-C18_3) + 0.002224 Sulfoquinovosyldiacylglycerol (n-C18_3) + 6e-06 Sulfoquinovosyldiacylglycerol (n-C18_4) => Biomass Lipid

Biomass reaction BiomassProtein: 0.0849442 L-Alanine + 0.050423 L-Arginine + 0.0405602 L-Asparagine + 0.050323 L-Aspartate + 0.00996374 L-Cysteine + 0.0556556 L-Glutamine + 0.0605881 L-Glutamate + 0.0738726 Glycine + 0.018619 L-Histidine + 0.0628011 L-Isoleucine + 0.114131 L-Leucine + 0.0418688 L-Lysine + 0.0196255 L-Methionine + 0.040158 L-Phenylalanine + 0.0513274 L-Proline + 0.0580707 L-Serine + 0.0549512 L-Threonine + 0.0154991 L-Tryptophan + 0.0291865 L-Tyrosine + 0.0674315 L-Valine + 4.32 ATP + 4.32 H2O => 4.32 ADP + 4.32 Phosphate + 4.32 H+ + Biomass Protein